One subsystem of bin8.mdl (vicru93/Community-scale-metabolic-modelling-in-AD), a genome-scale metabolic model of an organism or community that the file does not name: 6 reactions and 6 genes.
The model file names no subsystems; reactions are grouped by the subsystem or pathway that their identifiers have in BiGG, VMH, KEGG or MetaCyc, so a group may be only a fragment of its pathway.

- H2O + (S)-3-Hydroxyisobutyryl-CoA => CoA + H+ + 3-Hydroxyisobutyrate in the cytosol. (S)-3-Hydroxyisobutyryl-CoA hydrolase (EC 3.1.2.4), encoded by bin8_IDBA_re-assembly_contigs.fa_assembly.RAST.CDS.1717_mRNA and bin8_IDBA_re-assembly_contigs.fa_assembly.RAST.CDS.1717. Rhea 31254; KEGG R05064; MetaNetX MNXR137943, MNXR138516.
- 2-Oxoglutarate + L-Isoleucine <=> L-Glutamate + 3MOP in the cytosol. L-Isoleucine:2-oxoglutarate aminotransferase (EC 2.6.1.42), encoded by bin8_IDBA_re-assembly_contigs.fa_assembly.RAST.CDS.1933 and bin8_IDBA_re-assembly_contigs.fa_assembly.RAST.CDS.1678 and bin8_IDBA_re-assembly_contigs.fa_assembly.RAST.CDS.1678_mRNA and bin8_IDBA_re-assembly_contigs.fa_assembly.RAST.CDS.1933_mRNA. Rhea 24804; KEGG R02199; MetaNetX MNXR96228.
- 2-Oxoglutarate + L-Valine <=> L-Glutamate + 3-Methyl-2-oxobutanoate in the cytosol. L-Valine:2-oxoglutarate aminotransferase (EC 2.6.1.6, 2.6.1.42), encoded by bin8_IDBA_re-assembly_contigs.fa_assembly.RAST.CDS.1933 and bin8_IDBA_re-assembly_contigs.fa_assembly.RAST.CDS.1678 and bin8_IDBA_re-assembly_contigs.fa_assembly.RAST.CDS.1678_mRNA and bin8_IDBA_re-assembly_contigs.fa_assembly.RAST.CDS.1933_mRNA. Rhea 24816; KEGG R01214; MetaNetX MNXR96230.
- 2-Oxoglutarate + L-Leucine <=> L-Glutamate + 4MOP in the cytosol. L-Leucine:2-oxoglutarate aminotransferase (EC 2.6.1.6, 2.6.1.67, 2.6.1.42), encoded by bin8_IDBA_re-assembly_contigs.fa_assembly.RAST.CDS.1933 and bin8_IDBA_re-assembly_contigs.fa_assembly.RAST.CDS.1678 and bin8_IDBA_re-assembly_contigs.fa_assembly.RAST.CDS.1678_mRNA and bin8_IDBA_re-assembly_contigs.fa_assembly.RAST.CDS.1933_mRNA. Rhea 18324; KEGG R01090; MetaNetX MNXR96229.
- Succinyl-CoA => L-methylmalonyl-CoA in the cytosol. (R)-Methylmalonyl-CoA CoA-carbonylmutase (EC 5.4.99.2), no gene assigned. Rhea 22891; KEGG R00833; MetaNetX MNXR101661.
- L-methylmalonyl-CoA => D-methylmalonyl-CoA in the cytosol. Methylmalonyl-CoA epimerase (EC 5.1.99.1), no gene assigned. KEGG R02765; MetaNetX MNXR101657.

Genes: bin8_IDBA_re-assembly_contigs.fa_assembly.RAST.CDS.1717_mRNA, bin8_IDBA_re-assembly_contigs.fa_assembly.RAST.CDS.1717, bin8_IDBA_re-assembly_contigs.fa_assembly.RAST.CDS.1933, bin8_IDBA_re-assembly_contigs.fa_assembly.RAST.CDS.1678, bin8_IDBA_re-assembly_contigs.fa_assembly.RAST.CDS.1678_mRNA, bin8_IDBA_re-assembly_contigs.fa_assembly.RAST.CDS.1933_mRNA

Subsystem: Valine, leucine and isoleucine degradation